One subsystem of SRR9206423.asm1 (Gibbons-Lab/2021_microbiome_course_data), a genome-scale metabolic model of an organism or community that the file does not name: 4 reactions and 7 genes.
The model file names no subsystems; reactions are grouped by the subsystem or pathway that their identifiers have in BiGG, VMH, KEGG or MetaCyc, so a group may be only a fragment of its pathway.

reaction | equation | compartment | EC | gene rule | PMID
Fatty acid biosynthesis (n-C14:1) | Dodecanoyl-ACP (n-C12:0ACP) + 2 H+ + Malonyl-[acyl-carrier protein] + Nicotinamide adenine dinucleotide phosphate - reduced -> Acyl carrier protein + CO2 + H2O + Nicotinamide adenine dinucleotide phosphate + Cis-tetradec-7-enoyl-[acyl-carrier protein] (n-C14:1) | cytosol | - | (k141_118_93 and k141_133_60 and k141_15_133 and k141_69_44 and k141_86_95) or (k141_133_60 and k141_15_133 and k141_69_44 and k141_86_95 and k141_97_32) | -
B-ketoacyl synthetase (octadecanoate) | Acetyl-CoA + 23 H+ + 8 Malonyl CoA + 16 Nicotinamide adenine dinucleotide phosphate - reduced -> 8 CO2 + 9 Coenzyme A + 7 H2O + 16 Nicotinamide adenine dinucleotide phosphate + Octadecanoate (n-C18:0) | cytosol | 2.3.1.41 | (k141_118_93 and k141_133_60 and k141_52_118 and k141_86_95) or (k141_118_93 and k141_133_60 and k141_15_133 and k141_52_118 and k141_86_95) | -
B-ketoacyl synthetase (n-C18:1) | Acetyl-CoA + 22 H+ + 8 Malonyl CoA + 15 Nicotinamide adenine dinucleotide phosphate - reduced -> 8 CO2 + 9 Coenzyme A + 7 H2O + 15 Nicotinamide adenine dinucleotide phosphate + Octadecenoate (n-C18:1) | cytosol | - | (k141_118_93 and k141_133_60 and k141_52_118 and k141_86_95) or (k141_118_93 and k141_133_60 and k141_15_133 and k141_52_118 and k141_86_95) | -
B-ketoacyl synthetase (n-C16:1) | Acetyl-CoA + 19 H+ + 7 Malonyl CoA + 13 Nicotinamide adenine dinucleotide phosphate - reduced -> 7 CO2 + 8 Coenzyme A + 6 H2O + Hexadecenoate (n-C16:1) + 13 Nicotinamide adenine dinucleotide phosphate | cytosol | - | (k141_118_93 and k141_133_60 and k141_52_118 and k141_86_95) or (k141_118_93 and k141_133_60 and k141_15_133 and k141_52_118 and k141_86_95) | -

Genes: k141_118_93, k141_133_60, k141_15_133, k141_69_44, k141_86_95, k141_97_32, k141_52_118

Subsystem: Fatty acid synthesis